One subsystem of Lactobacillus agilis DSM 20509 (Tjmoutinho/Lactobacillus), a genome-scale metabolic model of Ligilactobacillus agilis DSM 20509: 4 reactions and 5 genes.
The model file names no subsystems; reactions are grouped by the subsystem or pathway that their identifiers have in BiGG, VMH, KEGG or MetaCyc, so a group may be only a fragment of its pathway.

1. dTDPglucose 4,6-hydro-lyase, EC 4.2.1.46
   dTDPglucose → H2O + dTDP-4-oxo-6-deoxy-D-glucose  (cytosol)
   Genes: 1423718_._3_._peg_._1914

2. 1D-myo-Inositol 3-phosphate phosphohydrolase, EC 3.1.3.25
   H2O + Inositol 3-phosphate → Phosphate + L-Inositol  (cytosol)
   Genes: 1423718_._3_._peg_._1688

3. ATP:streptomycin 6-phosphotransferase, EC 2.7.1.72
   ATP + Streptomycin ⇌ ADP + Streptomycin 6-phosphate  (cytosol)
   Genes: 1423718_._3_._peg_._1606 or 1423718_._3_._peg_._603

4. ATP:D-glucose 6-phosphotransferase, EC 2.7.1.1, 2.7.1.2
   ATP + D-Glucose ⇌ ADP + H+ + D-glucose-6-phosphate  (cytosol)
   Genes: 1423718_._3_._peg_._375

Subsystem: Streptomycin biosynthesis